Pathway: Sulfur cycle - Streptomyces formicae
KEGG pathway sfk01320
Organism: Streptomyces formicae (Prokaryotes > Bacteria > Actinomycetota > Streptomyces)
Genes are placed on KEGG's reference pathway by orthology. The organism may not use every step.
Class: Pathway map

Sulfur is one of the six most common chemical elements CHNOPS that constitute living organisms. This map shows a biogeochemical cycle of sulfur compounds and how different microorganisms are responsible for chemical transformations under different environments including atmospheric, hydrospheric and lithospheric environments. Details of chemical reactions and responsible enzymes are shown in map00920 for Sulfur metabolism. Here chemical transformations are represented by KEGG modules, including sulfur reduction from elemental sulfur to hydrogen sulfide by sulfur-reducing bacteria and archaea, sulfide oxidation from hydrogen sulfide to elemental sulfur by sulfur-oxidizing phototrophs, sulfur oxidataion from thiosulfate to sulfate by sulfur-oxidizing chemotrophs, dissimilatory sulfate reduction by sulfate-reducing bacteria and archaea, and assimilatory sulfate reduction by both prokaryotes and eukaryotes excluding animals.

## Assimilatory sulfate reduction, sulfate => H2S (module M00176, complete in this genome)
(1) Sulfate => Adenylyl sulfate. ATP + Sulfate <=> Diphosphate + Adenylyl sulfate (R00529, EC 2.7.7.4). Catalysed by sulfate adenylyltransferase subunit 1: KY5_6342c; sulfate adenylyltransferase subunit 2: KY5_6343c.
(2) Adenylyl sulfate => 3'-Phosphoadenylyl sulfate. ATP + Adenylyl sulfate <=> ADP + 3'-Phosphoadenylyl sulfate (R00509, EC 2.7.1.25). Catalysed by adenylylsulfate kinase: KY5_6344c.
(3) 3'-Phosphoadenylyl sulfate => Sulfite. Thioredoxin + 3'-Phosphoadenylyl sulfate <=> Thioredoxin disulfide + Sulfite + Adenosine 3',5'-bisphosphate (R02021, EC 1.8.4.8). Catalysed by phosphoadenosine phosphosulfate reductase: KY5_6345c.
(4) Sulfite => Hydrogen sulfide. Hydrogen sulfide + 6 Oxidized ferredoxin + 3 H2O <=> Sulfite + 6 Reduced ferredoxin + 6 H+ (R00859, EC 1.8.7.1). Catalysed by sulfite reductase (ferredoxin): KY5_6347c.

## Further reactions
- Hydrogen sulfide => L-Cysteine. O-Acetyl-L-serine + Hydrogen sulfide <=> L-Cysteine + Acetate (R00897, EC 2.5.1.47). Catalysed by cysteine synthase: KY5_0845c.

## Other genes on the map
- KY5_3533c: hypothetical protein [K16937; EC 1.8.5.2]
- KY5_4300c: hypothetical protein [K16937; EC 1.8.5.2]
- KY5_4878: putative integral membrane protein [K16937; EC 1.8.5.2]

## Modules complete in this genome
- Assimilatory sulfate reduction, sulfate => H2S (M00176)
